One subsystem of Lactobacillus reuteri strain 601g (Tjmoutinho/Lactobacillus), a genome-scale metabolic model of Limosilactobacillus reuteri: 19 reactions and 33 genes.
The model file names no subsystems; reactions are grouped by the subsystem or pathway that their identifiers have in BiGG, VMH, KEGG or MetaCyc, so a group may be only a fragment of its pathway.

1. ITP:oxaloacetate carboxy-lyase (adding ITP; phosphoenolpyruvate-forming), EC 4.1.1.32
   Oxaloacetate + ITP <-> CO2 + Phosphoenolpyruvate + IDP  (cytosol)
   Genes: 1598_._320_._peg_._2233

2. ATP:pyruvate 2-O-phosphotransferase, EC 2.7.1.40
   ATP + Pyruvate <-> ADP + Phosphoenolpyruvate + H+  (cytosol)
   Genes: 1598_._320_._peg_._91

3. 2-phospho-D-glycerate hydro-lyase (phosphoenolpyruvate-forming), EC 4.2.1.11
   2-Phospho-D-glycerate <-> H2O + Phosphoenolpyruvate  (cytosol)
   Genes: 1598_._320_._peg_._990 or (1598_._320_._peg_._2001 or 1598_._320_._peg_._2129 or 1598_._320_._peg_._488)

4. D-Glyceraldehyde-3-phosphate:NAD+ oxidoreductase(phosphorylating), EC 1.2.1.12, 1.2.1.59
   NAD + Phosphate + Glyceraldehyde3-phosphate <-> NADH + H+ + 1,3-Bisphospho-D-glycerate  (cytosol)
   Genes: 1598_._320_._peg_._987

5. ATP:3-phospho-D-glycerate 1-phosphotransferase, EC 2.7.2.3
   ATP + 3-Phosphoglycerate <-> ADP + 1,3-Bisphospho-D-glycerate  (cytosol)
   Genes: 1598_._320_._peg_._988

6. 3-phospho-D-glycerate 1,2-phosphomutase, EC 5.4.2.1, 5.4.2.4
   H+ + 1,3-Bisphospho-D-glycerate <-> DPG  (cytosol)
   Genes: 1598_._320_._peg_._1301

7. GTP:oxaloacetate carboxy-lyase (adding GTP;phosphoenolpyruvate-forming), EC 4.1.1.32
   Oxaloacetate + GTP -> CO2 + GDP + Phosphoenolpyruvate  (cytosol)
   Genes: 1598_._320_._peg_._2233

8. (S)-Lactate:NAD+ oxidoreductase, EC 1.1.1.27
   NAD + L-Lactate <-> NADH + Pyruvate + H+  (cytosol)
   Genes: (1598_._320_._peg_._1310 or 1598_._320_._peg_._1586 or 1598_._320_._peg_._1914 or 1598_._320_._peg_._2120 or 1598_._320_._peg_._380 or 1598_._320_._peg_._632 or 1598_._320_._peg_._819) or (1598_._320_._peg_._1310 or 1598_._320_._peg_._1586 or 1598_._320_._peg_._1914 or 1598_._320_._peg_._2120 or 1598_._320_._peg_._380 or 1598_._320_._peg_._632 or 1598_._320_._peg_._819)

9. pyruvate:thiamin diphosphate acetaldehydetransferase (decarboxylating), EC 1.2.4.1, 2.2.1.6, 4.1.1.1
   Pyruvate + TPP + H+ -> CO2 + 2-Hydroxyethyl-ThPP  (cytosol)
   Genes: 1598_._320_._peg_._536 or (1598_._320_._peg_._256 and 1598_._320_._peg_._257)

10. 2-(alpha-Hydroxyethyl)thiamine diphosphate:lipoamide, EC 1.2.4.1
   Lipoamide + 2-Hydroxyethyl-ThPP <-> TPP + S-Acetyldihydrolipoamide  (cytosol)
   Genes: 1598_._320_._peg_._256 and 1598_._320_._peg_._257

11. acetyl-CoA:enzyme N6-(dihydrolipoyl)lysine S-acetyltransferase, EC 2.3.1.12
   Acetyl-CoA + Dihydrolipoamide <-> CoA + S-Acetyldihydrolipoamide  (cytosol)
   Genes: 1598_._320_._peg_._258

12. D-glyceraldehyde-3-phosphate aldose-ketose-isomerase, EC 5.3.1.1
   Glyceraldehyde3-phosphate <-> Glycerone-phosphate  (cytosol)
   Genes: 1598_._320_._peg_._1960 or 1598_._320_._peg_._340 or 1598_._320_._peg_._989

13. 2-Phospho-D-glycerate 2,3-phosphomutase, EC 5.4.2.1, 5.4.2.11, 5.4.2.12
   2-Phospho-D-glycerate <-> 3-Phosphoglycerate  (cytosol)
   Genes: 1598_._320_._peg_._516 or 1598_._320_._peg_._660

14. Ethanol:NAD+ oxidoreductase, EC 1.1.1.1, 1.1.1.71
   NAD + Ethanol <-> NADH + H+ + Acetaldehyde  (cytosol)
   Genes: (1598_._320_._peg_._374 or 1598_._320_._peg_._422 or 1598_._320_._peg_._693 or 1598_._320_._peg_._749) or (1598_._320_._peg_._374 or 1598_._320_._peg_._422 or 1598_._320_._peg_._693 or 1598_._320_._peg_._749)

15. alpha-D-Glucose 1-phosphate 1,6-phosphomutase, EC 5.4.2.2, 5.4.2.5
   Glucose-1-phosphate <-> D-glucose-6-phosphate  (cytosol)
   Genes: 1598_._320_._peg_._478

16. alpha-D-Glucose 6-phosphate ketol-isomerase, EC 5.1.3.15, 5.3.1.9
   D-glucose-6-phosphate <-> beta-D-Glucose 6-phosphate  (cytosol)
   Genes: 1598_._320_._peg_._1021

17. beta-D-Glucose 6-phosphate ketol-isomerase, EC 5.3.1.9
   beta-D-Glucose 6-phosphate <-> D-fructose-6-phosphate  (cytosol)
   Genes: 1598_._320_._peg_._1021

18. ATP:beta-D-glucose 6-phosphotransferase, EC 2.7.1.1, 2.7.1.2
   ATP + beta-D-Glucose <-> ADP + H+ + beta-D-Glucose 6-phosphate  (cytosol)
   Genes: 1598_._320_._peg_._2199

19. D-glucose 1-epimerase, EC 5.1.3.3
   D-Glucose <-> beta-D-Glucose  (cytosol)
   Genes: 1598_._320_._peg_._368

Genes: 1598_._320_._peg_._256, 1598_._320_._peg_._257, 1598_._320_._peg_._2233, 1598_._320_._peg_._91, 1598_._320_._peg_._987, 1598_._320_._peg_._1021, 1598_._320_._peg_._1310, 1598_._320_._peg_._1586, 1598_._320_._peg_._1914, 1598_._320_._peg_._2120, 1598_._320_._peg_._380, 1598_._320_._peg_._632, 1598_._320_._peg_._819, 1598_._320_._peg_._1960, 1598_._320_._peg_._340, 1598_._320_._peg_._989, 1598_._320_._peg_._258, 1598_._320_._peg_._2199, 1598_._320_._peg_._988, 1598_._320_._peg_._516, 1598_._320_._peg_._660, 1598_._320_._peg_._374, 1598_._320_._peg_._422, 1598_._320_._peg_._693, 1598_._320_._peg_._749, 1598_._320_._peg_._536, 1598_._320_._peg_._990, 1598_._320_._peg_._2001, 1598_._320_._peg_._2129, 1598_._320_._peg_._488, 1598_._320_._peg_._1301, 1598_._320_._peg_._478, 1598_._320_._peg_._368

Subsystem: Glycolysis / Gluconeogenesis